SRR9221893.asm1 (Gibbons-Lab/2021_microbiome_course_data): Vitamin B12 and protoheme metabolism
Organism: an organism or community that the file does not name
3 reactions and 3 genes.
The model file names no subsystems; reactions are grouped by the subsystem or pathway that their identifiers have in BiGG, VMH, KEGG or MetaCyc, so a group may be only a fragment of its pathway.

reaction | equation | compartment | EC | gene rule | PMID
GDOCBIK | Adenosyl cobinamide + GTP <=> Adenosyl cobinamide phosphate + GDP + H+ | cytosol | - | k79_47_55 | -
SAMU3 | S-Adenosyl-L-methionine + 7 H+ + Uroporphyrinogen III => S-Adenosyl-L-homocysteine + Precorrin-1 | cytosol | - | k79_69_5 or k79_69_7 | -
ALMPC | S-Adenosyl-L-methionine + Precorrin-1 => S-Adenosyl-L-homocysteine + Dihydrosirohydrochlorin + 8 H+ | cytosol | - | k79_69_5 | -